AGORA 1.03 Alistipes indistinctus YIT 12060: NAD metabolism
Organism: Alistipes indistinctus YIT 12060
20 reactions and 16 genes.

- L-aspartate(1-) + H2O + O2 → Hydrogen peroxide + Ammonium + Oxaloacetate in the cytosol. L-aspartate oxidase (EC 1.4.3.16, 1.4.3.2), encoded by g.27472.CDS.1634.
- L-aspartate(1-) + Fumarate → H+ + Iminoaspartate + Succinate in the cytosol. L-aspartate oxidase (EC 1.5.99), no gene assigned.
- Dihydroxyacetone phosphate + Iminoaspartate → 2 H2O + phosphate + quinolinate(2-) in the cytosol. quinolinate synthase (EC 2.5.1.72), encoded by 742725.3.peg.807.
- 2 H+ + 5-Phospho-alpha-D-ribose 1-diphosphate + quinolinate(2-) → CO2 + Nicotinate D-ribonucleotide + Diphosphate in the cytosol. Nicotinate-Nucleotide Diphosphorylase (Carboxylating) (EC 2.4.2.19), encoded by 742725.3.peg.1372.
- ATP + H+ + Nicotinate D-ribonucleotide → Deamino-NAD+ + Diphosphate in the cytosol. Nicotinate-Nucleotide Adenylyltransferase (EC 2.7.7.1, 2.7.7.18), encoded by 742725.3.peg.2222.
- ATP + Deamino-NAD+ + Ammonium → AMP + H+ + NAD+ + Diphosphate in the cytosol. NAD synthase (nh3) (EC 6.3.1.5, 6.3.5.1), encoded by 742725.3.peg.1488 or 742725.3.peg.1949.
- ATP + Deamino-NAD+ + L-glutamine + H2O → AMP + L-glutamate(1-) + H+ + NAD+ + Diphosphate in the cytosol. NAD Synthase (Glutamine-Hydrolysing) (EC 6.3.5.1), encoded by g.27472.CDS.1792 or g.27472.CDS.1318.
- 5,6-Dimethylbenzimidazole + Nicotinate D-ribonucleotide → N1-(5-Phospho-alpha-D-ribosyl)-5,6-dimethylbenzimidazole + H+ + Nicotinate in the cytosol. Nicotinate-nucleotide dimethylbenzimidazole phosphoribosyltransferase (EC 2.4.2.21), encoded by unknown gene.
- H+ + Nicotinate + 5-Phospho-alpha-D-ribose 1-diphosphate → Nicotinate D-ribonucleotide + Diphosphate in the cytosol. NAPRTase (EC 2.4.2.11), no gene assigned.
- H2O + Nicotinate D-ribonucleotide → Nicotinate D-ribonucleoside + phosphate in the cytosol. Nicotinate D-Ribonucleotide Phosphohydrolase (EC 3.1.3.-, 3.1.3.5), encoded by g.27472.CDS.1630.
- H+ + Nicotinate + alpha-D-Ribose 1-phosphate ⇌ Nicotinate D-ribonucleoside + phosphate in the cytosol. nucleotide phosphatase (EC 2.4.2.1), encoded by g.27472.CDS.2066 or g.27472.CDS.580.
- L-aspartate(1-) + O2 → Hydrogen peroxide + H+ + Iminoaspartate in the cytosol. L-aspartate oxidase (EC 1.4.3.16), encoded by g.27472.CDS.1634.
- L-aspartate(1-) + FMN → Reduced FMN + H+ + Iminoaspartate in the cytosol. L-aspartate oxidase, encoded by 742725.3.peg.1554.
- ATP + NAD+ → ADP + H+ + NADP+ in the cytosol. NAD Kinase (EC 2.7.1.23), encoded by g.27472.CDS.991.
- dTTP + NAD+ → dTDP + H+ + NADP+ in the cytosol. NAD kinase (dTTP) (EC 2.7.1.23), encoded by g.27472.CDS.991.
- H2O + NAD+ → ADPribose + H+ + Nicotinamide in the cytosol. NAD Nucleosidase (EC 3.2.2.5, 3.2.2.6, 3.5.1.-), no gene assigned.
- H2O + Nicotinamide → Nicotinate + Ammonium in the cytosol. nicotinamidase (EC 3.5.1.19), no gene assigned.
- phosphate + N-Ribosylnicotinamide ⇌ H+ + Nicotinamide + alpha-D-Ribose 1-phosphate in the cytosol. Purine-Nucleoside Phosphorylase (EC 2.4.2, 2.4.2.1), encoded by g.27472.CDS.580 or g.27472.CDS.2066.
- ATP + H+ + NMN → NAD+ + Diphosphate in the cytosol. nicotinamide-nucleotide adenylyltransferase (EC 2.7.7.1, 2.7.7.18), encoded by g.27472.CDS.1983.
- ADP + H+ + NMN → ATP + N-Ribosylnicotinamide in the cytosol. NMN phosphatase, encoded by g.27472.CDS.2223 or g.27472.CDS.1580.